KBase model GCF_000024365.1: Pyruvate metabolism
Organism: Nakamurella multipartita DSM 44233
11 reactions and 21 genes.
The model file names no subsystems; reactions are grouped by the subsystem or pathway that their identifiers have in BiGG, VMH, KEGG or MetaCyc, so a group may be only a fragment of its pathway.

reaction | equation | compartment | EC | gene rule | PMID
rxn00251_c0: phosphate:oxaloacetate carboxy-lyase (adding phosphate;phosphoenolpyruvate-forming) | Phosphate + Oxaloacetate + H+ <-> H2O + CO2 + Phosphoenolpyruvate | cytosol | 4.1.1.31 | NAMU_RS22155 and NAMU_RS22075 | -
rxn00151_c0: ATP:pyruvate,phosphate phosphotransferase | ATP + Phosphate + Pyruvate <-> PPi + AMP + Phosphoenolpyruvate + 2 H+ | cytosol | 2.7.9.1 | NAMU_RS11725 and NAMU_RS20220 | -
rxn00145_c0: (S)-Lactate:ferricytochrome-c 2-oxidoreductase | 2 Cytochrome c3+ + L-Lactate <-> Pyruvate + 2 H+ + 2 Cytochrome c2+ | cytosol | 1.1.2.3 | NAMU_RS26270 and NAMU_RS01015 | -
rxn00147_c0: ATP:pyruvate,water phosphotransferase | H2O + ATP + Pyruvate -> Phosphate + AMP + Phosphoenolpyruvate + 3 H+ | cytosol | 2.7.9.2 | NAMU_RS08560 | -
rxn00157_c0: Acetyl-CoA:formate C-acetyltransferase | Acetyl-CoA + Formate <-> CoA + Pyruvate | cytosol | 2.3.1.54 | NAMU_RS15855 or NAMU_RS15850 | -
rxn00227_c0: Acetyl phosphate phosphohydrolase | H2O + Acetylphosphate -> Phosphate + Acetate + H+ | cytosol | 3.6.1.7 | NAMU_RS09435 | -
rxn01274_c0: (R)-S-Lactoylglutathione hydrolase | H2O + (R)-S-Lactoylglutathione -> GSH + H+ + D-Lactate | cytosol | 3.1.2.6 | NAMU_RS12795 and NAMU_RS16595 and NAMU_RS01780 | -
rxn01834_c0: (R)-S-Lactoylglutathione methylglyoxal-lyase (isomerizing) | (R)-S-Lactoylglutathione <-> GSH + 2-Oxopropanal | cytosol | 4.4.1.5 | NAMU_RS26590 | -
rxn00330_c0: acetyl-CoA:glyoxylate C-acetyltransferase (thioester-hydrolysing, carboxymethyl-forming) | H2O + Acetyl-CoA + Glyoxalate -> CoA + H+ + L-Malate | cytosol | 2.3.3.9, 4.1.3.2 | NAMU_RS04980 and NAMU_RS01320 and NAMU_RS01225 | -
rxn00159_c0: (S)-malate:NAD+ oxidoreductase (decarboxylating) | NAD + L-Malate -> NADH + CO2 + Pyruvate | cytosol | 1.1.1.38, 1.1.1.39 | NAMU_RS07085 and NAMU_RS20530 and NAMU_RS06505 | -
rxn00161_c0: (S)-Malate:NADP+ oxidoreductase(oxaloacetate-decarboxylating) | NADP + L-Malate -> NADPH + CO2 + Pyruvate | cytosol | 1.1.1.40 | NAMU_RS01305 | -

Genes: NAMU_RS08560, NAMU_RS22155, NAMU_RS22075, NAMU_RS26270, NAMU_RS01015, NAMU_RS11725, NAMU_RS20220, NAMU_RS07085, NAMU_RS20530, NAMU_RS06505, NAMU_RS09435, NAMU_RS01305, NAMU_RS12795, NAMU_RS16595, NAMU_RS01780, NAMU_RS15855, NAMU_RS15850, NAMU_RS04980, NAMU_RS01320, NAMU_RS01225, NAMU_RS26590